One subsystem of 1122984.13 (emmamglass/PATHGENN), a genome-scale metabolic model of Prevotella intermedia ATCC 25611 = DSM 20706: 4 reactions and 9 genes.
The model file names no subsystems; reactions are grouped by the subsystem or pathway that their identifiers have in BiGG, VMH, KEGG or MetaCyc, so a group may be only a fragment of its pathway.
The model names genes by KEGG entries, such as pit:PIN17_A1426. These are probably homologs, not this organism's own genes.

1. Aminomethyltransferase, EC 1.4.4.2, 1.8.1.4, 2.1.2.10
   Glycine + NAD + Tetrahydrofolate <=> NADH + CO2 + NH3 + 5-10-Methylenetetrahydrofolate  (cytosol)
   Genes: pit:PIN17_A1426 or pit:PIN17_A1430 or pit:PIN17_A1429 or pit:PIN17_A1428 or pit:PIN17_A1427

2. Phosphoglycolate Phosphatase, Glyoxysomal, EC 3.1.3.18
   2-Phosphoglycolate + H2O => Phosphate + Glycolate  (cytosol)
   Genes: pit:PIN17_A1383 or pmz:HMPREF0659_A7196

3. Glycolate dehydrogenase (NAD), EC 1.1.1.26, 1.1.1.29, 1.1.99.14
   Glycolate + NAD <=> Glyoxalate + NADH + H+  (cytosol)
   Genes: pit:PIN17_A1380

4. (S)-2-Hydroxy-Acid Oxidase, EC 1.1.3.15
   O2 + Glycolate => H2O2 + Glyoxalate  (cytosol)
   Genes: dpi:BN4_20325

Genes: pit:PIN17_A1426, pit:PIN17_A1430, pit:PIN17_A1429, pit:PIN17_A1428, pit:PIN17_A1427, pit:PIN17_A1380, dpi:BN4_20325, pit:PIN17_A1383, pmz:HMPREF0659_A7196

Subsystem: Glyoxylate and dicarboxylate metabolism